Phosphate and sulfur in an organism or community that the file does not name
Subsystem of GCF_001423925 (apachecolab/GEM-Generation-Pipeline), a genome-scale metabolic model of an organism or community that the file does not name. It holds 3 reactions and 1 gene.
The model file names no subsystems; reactions are grouped by the subsystem or pathway that their identifiers have in BiGG, VMH, KEGG or MetaCyc, so a group may be only a fragment of its pathway.

1. FMN dependent monooxygenase  taurine
   Flavin mononucleotide reduced C17H21N4O9P + O2 + Taurine → Aminoacetaldehyde C2H5NO + FMN C17H19N4O9P + H2O + H+ + Sulfite  (cytosol)

2. Sulfite reductase  NADPH2, EC 1.8.1.2
   3 H2O + Hydrogen sulfide + 3 Nicotinamide adenine dinucleotide phosphate ⇌ 5 H+ + 3 Nicotinamide adenine dinucleotide phosphate - reduced + Sulfite  (cytosol)
   Genes: WP_023469116.1

3. FmnRD dependent monooxygenase  methanesulfonate
   Flavin mononucleotide reduced C17H21N4O9P + Methanesulfonate + O2 → Formaldehyde + FMN C17H19N4O9P + H2O + H+ + Sulfite  (cytosol)